SRR9275250.asm1 (Gibbons-Lab/2021_microbiome_course_data): Arginine and proline metabolism
Organism: an organism or community that the file does not name
35 reactions and 21 genes.
The model file names no subsystems; reactions are grouped by the subsystem or pathway that their identifiers have in BiGG, VMH, KEGG or MetaCyc, so a group may be only a fragment of its pathway.

1. Aminobutyraldehyde dehydrogenase, EC 1.2.1.-, 1.2.1.19, 1.2.1.3
   4-Aminobutanal + H2O + NAD+ -> 4-Aminobutanoate + 2 H+ + NADH  (cytosol)
   Genes: k141_28_18
   Rhea 19105, 19106; KEGG R02549; MetaNetX MNXR95191

2. 4-aminobutyrate transaminase, EC 2.6.1.19
   4-Aminobutanoate + 2-Oxoglutarate -> L-Glutamate + Succinic semialdehyde  (cytosol)
   Genes: k141_8_64
   Rhea 23352, 23353; KEGG R01648; MetaNetX MNXR95186

3. N-acetylglutamate synthase, EC 2.3.1.1
   Acetyl-CoA + L-Glutamate -> N-Acetyl-L-glutamate + CoA + H+  (cytosol)
   Genes: k141_8_62
   Rhea 24292, 24293; KEGG R00259; MetaNetX MNXR95259

4. Acetylglutamate kinase, EC 2.7.2.8
   N-Acetyl-L-glutamate + ATP -> N-Acetyl-L-glutamyl 5-phosphate + ADP  (cytosol)
   Genes: k141_8_63
   Rhea 14629, 14630; KEGG R02649; MetaNetX MNXR95256

5. N-acetyl-g-glutamyl-phosphate reductase, EC 1.2.1.38
   N-Acetyl-L-glutamate 5-semialdehyde + NADP+ + Phosphate <-> N-Acetyl-L-glutamyl 5-phosphate + H+ + NADPH  (cytosol)
   Genes: k141_8_61
   Rhea 21588, 21589; KEGG R03443; MetaNetX MNXR95530

6. Acetylornithine transaminase, EC 2.6.1.11
   N2-Acetyl-L-ornithine + 2-Oxoglutarate <-> N-Acetyl-L-glutamate 5-semialdehyde + L-Glutamate  (cytosol)
   Genes: k141_8_64
   Rhea 18049, 18050; KEGG R02283; MetaNetX MNXR95388

7. Glutamate 5-kinase, EC 2.7.2.11
   ATP + L-Glutamate -> ADP + L-Glutamate 5-phosphate  (cytosol)
   Genes: k141_18_22 or k141_3_70
   Rhea 14877, 14878; KEGG R00239; MetaNetX MNXR100277

8. Glutamate-5-semialdehyde dehydrogenase, EC 1.2.1.41
   L-Glutamate 5-phosphate + H+ + NADPH -> L-Glutamate 5-semialdehyde + NADP+ + Phosphate  (cytosol)
   Genes: k141_3_70
   Rhea 19541, 19542; KEGG R03313; MetaNetX MNXR99896

9. L-glutamate 5-semialdehyde dehydratase (spontaneous)
   L-Glutamate 5-semialdehyde -> 1-Pyrroline-5-carboxylate + H2O + H+  (cytosol)
   Genes: none (spontaneous)
   Rhea 28234, 28235; KEGG R03314; MetaNetX MNXR99897

10. Pyrroline-5-carboxylate reductase, EC 1.5.1.2
   1-Pyrroline-5-carboxylate + 2 H+ + NADPH -> NADP+ + L-Proline  (cytosol)
   Genes: k141_8_19
   Rhea 14109, 14110; KEGG R01251; MetaNetX MNXR102302

11. Pyrroline-5-carboxylate reductase(nadh), EC 1.5.1.2, 1.5.99.8
   1-Pyrroline-5-carboxylate + 2 H+ + NADH -> NAD+ + L-Proline  (cytosol)
   Genes: k141_8_19
   Rhea 14105, 14106; KEGG R01248; MetaNetX MNXR102303

12. Ornithine transaminase, EC 2.6.1.13
   2-Oxoglutarate + Ornithine <-> L-Glutamate 5-semialdehyde + L-Glutamate  (cytosol)
   Genes: k141_8_64
   Rhea 25160, 25161; KEGG R00667; MetaNetX MNXR102220

13. Glutamate 5 semialdehyde dehydrogenase, EC 1.2.1.41
   L-Glutamate 5-phosphate + H+ + NADH -> L-Glutamate 5-semialdehyde + NAD+ + Phosphate  (cytosol)
   Genes: k141_3_70
   MetaNetX MNXR99898

14. Succinate-semialdehyde dehydrogenase (NAD), EC 1.2.1.16, 1.2.1.24
   H2O + NAD+ + Succinic semialdehyde -> 2 H+ + NADH + Succinate  (cytosol)
   Genes: k141_28_18 or k141_28_206
   Rhea 13217, 13218; KEGG R00713; MetaNetX MNXR104540

15. Succinate-semialdehyde dehydrogenase (NADP), EC 1.2.1.16, 1.2.1.79
   H2O + NADP+ + Succinic semialdehyde -> 2 H+ + NADPH + Succinate  (cytosol)
   Genes: k141_28_18 or k141_28_206
   Rhea 13213, 13214; KEGG R00714; MetaNetX MNXR104541

16. Acetylornithine deacetylase, EC 3.5.1.14, 3.5.1.16
   N2-Acetyl-L-ornithine + H2O -> Acetate + Ornithine  (cytosol)
   Genes: k141_5_13 or k141_8_62
   Rhea 15941, 15942; KEGG R00669; MetaNetX MNXR95377

17. Ornithine carbamoyltransferase, EC 2.1.3.3
   Carbamoyl phosphate + Ornithine <-> L-Citrulline + H+ + Phosphate  (cytosol)
   Genes: k141_8_65
   Rhea 19513, 19514; KEGG R01398; MetaNetX MNXR102137

18. Argininosuccinate synthase, EC 6.3.4.5
   L-Aspartate + ATP + L-Citrulline -> AMP + N(omega)-(L-Arginino)succinate + H+ + Diphosphate  (cytosol)
   Genes: k141_3_89 or k141_8_67
   Rhea 10932, 10933; KEGG R01954; MetaNetX MNXR138060

19. Argininosuccinate lyase, EC 4.3.2.1
   N(omega)-(L-Arginino)succinate <-> L-Arginine + Fumarate  (cytosol)
   Genes: k141_30_124 or k141_3_89 or k141_8_67
   Rhea 24020, 24021; KEGG R01086; MetaNetX MNXR138059

20. L Arginine pyruvate transaminase, EC 2.6.1.84
   L-Arginine + Pyruvate <-> 2-Oxoarginine + L-Alanine  (cytosol)
   Genes: k141_28_329
   Rhea 13833, 13834; KEGG R08197; MetaNetX MNXR96038

21. Ornithine carbamoyltransferase  catabolic
   L-Citrulline + H+ + Phosphate -> Carbamoyl phosphate + Ornithine  (cytosol)
   Genes: k141_8_65

22. Adenosylmethionine decarboxylase, EC 4.1.1.50
   S-Adenosyl-L-methionine + H+ -> S-Adenosylmethioninamine + CO2  (cytosol)
   Rhea 15981, 15982; KEGG R00178; MetaNetX MNXR95455

23. Spermidine synthase, EC 2.5.1.16
   S-Adenosylmethioninamine + Putrescine -> 5-Methylthioadenosine + H+ + Spermidine  (cytosol)
   Rhea 12721, 12722; KEGG R01920; MetaNetX MNXR95860

24. Methylthioadenosine nucleosidase, EC 3.2.2.16, 3.2.2.9
   5-Methylthioadenosine + H2O -> 5-Methylthio-D-ribose + Adenine  (cytosol)
   Genes: k141_28_246
   Rhea 13617, 13618; KEGG R01401; MetaNetX MNXR101744

25. 5-methylthioribose kinase, EC 2.7.1.100
   5-Methylthio-D-ribose + ATP -> 5-Methylthio-5-deoxy-D-ribose 1-phosphate + ADP + H+  (cytosol)
   Rhea 22312, 22313; KEGG R04143; MetaNetX MNXR101760

26. 5-methylthioribose-1-phosphate isomerase, EC 5.3.1.23
   5-Methylthio-5-deoxy-D-ribose 1-phosphate <-> 5-Methylthio-5-deoxy-D-ribulose 1-phosphate  (cytosol)
   Rhea 19989, 19990; KEGG R04420; MetaNetX MNXR101759

27. 5-Methylthio-5-deoxy-D-ribulose 1-phosphate dehydratase, EC 4.2.1.109
   5-Methylthio-5-deoxy-D-ribulose 1-phosphate -> 2,3-diketo-5-methylthio-1-phosphopentane + H2O  (cytosol)
   Rhea 15549, 15550; KEGG R07392; MetaNetX MNXR125830

28. Carbamoyl-phosphate synthase (glutamine-hydrolysing), EC 6.3.5.5
   2 ATP + L-Glutamine + H2O + Bicarbonate -> 2 ADP + Carbamoyl phosphate + L-Glutamate + 2 H+ + Phosphate  (cytosol)
   Genes: k141_10_30 or k141_5_59 or k141_5_60 or (k141_5_59 and k141_5_60)
   Rhea 18633, 18634; KEGG R00575; MetaNetX MNXR96485

29. L hydroxyproline reductase  NAD, EC 1.5.1.12, 1.5.1.2
   L 1 Pyrroline 3 hydroxy 5 carboxylate + 2 H+ + NADH -> Trans 4 Hydroxy L proline + NAD+  (cytosol)
   Genes: k141_8_19
   KEGG R03291; MetaNetX MNXR100698

30. L hydroxyproline reductase  NADP, EC 1.5.1.12, 1.5.1.2
   L 1 Pyrroline 3 hydroxy 5 carboxylate + 2 H+ + NADPH <-> Trans 4 Hydroxy L proline + NADP+  (cytosol)
   Genes: k141_8_19
   KEGG R03293; MetaNetX MNXR100699

31. Putrescine acetyltransferase, EC 2.3.1.57
   Acetyl-CoA + Putrescine -> N Acetylputrescine + CoA + H+  (cytosol)
   Rhea 25181, 25182; KEGG R01154; MetaNetX MNXR103335

32. N acetylputrescine oxygen oxireductase  deaminating, EC 1.4.3.4
   N Acetylputrescine + H2O + O2 -> Hydrogen peroxide + N4 Acetylaminobutanal + Ammonium  (cytosol)
   KEGG R04025; MetaNetX MNXR95900

33. N4 AcetylaminobutanalNAD oxidoreductase, EC 1.2.1.3
   H2O + N4 Acetylaminobutanal + NAD+ -> 4 Acetamidobutanoate + 2 H+ + NADH  (cytosol)
   Genes: k141_28_18
   Rhea 31231, 31232; KEGG R05050; MetaNetX MNXR101805

34. PY5CDHE
   L 1 Pyrroline 3 hydroxy 5 carboxylate + 2 H2O + NADP+ -> L erythro 4 Hydroxyglutamate + H+ + NADPH  (cytosol)

35. L erythro 4 Hydroxyglutamate2 oxoglutarate aminotransferase, EC 2.6.1.23
   2-Oxoglutarate + L erythro 4 Hydroxyglutamate -> 4 Hydroxy 2 oxoglutarate + L-Glutamate  (cytosol)
   Genes: k141_18_23 or k141_32_58
   MetaNetX MNXR97908